Porphyrin and chlorophyll metabolism in Bacteriovorax marinus (strain ATCC BAA-682 / DSM 15412 / SJ)
Subsystem of Path2Models BMID000000140756, a genome-scale metabolic model of Bacteriovorax marinus (strain ATCC BAA-682 / DSM 15412 / SJ). It holds 13 reactions and 22 genes.
The model assigns no subsystems; reactions are grouped by the KEGG pathway of their KEGG reaction, so a group may be only a fragment of its pathway. Arrows are two-way because the pipeline did not curate directions.

1. protoheme IX farnesyltransferase (MNXR55622_i), EC 2.5.1.-
   H2O + heme b + Farnesyl diphosphate ⇌ diphosphate(3-) + ferroheme o  (intracellular)
   Genes: BMS_0218 or MetaCyc_GJBX_212_MONOMER
   KEGG R07411

2. R07412 (MNXR2936_i)
   ferroheme o ⇌ heme a  (intracellular)
   Genes: BMS_0217
   KEGG R07412

3. L-glutamate:tRNA(Glu) ligase (AMP-forming) (MNXR48752_i), EC 6.1.1.17, 6.1.1.24
   ATP + L-glutamate + tRNA(Glu) ⇌ diphosphate(3-) + AMP + L-glutamyl-tRNA(Glu)  (intracellular)
   Genes: BMS_1201 or MetaCyc_GJBX_1153_MONOMER
   KEGG R05578

4. L-glutamate-semialdehyde: NADP+ oxidoreductase(L-glutamyl-tRNA(Glu)-forming) (MNXR48203_i), EC 1.2.1.70
   H(+) + NADPH + L-glutamyl-tRNA(Glu) ⇌ (S)-4-amino-5-oxopentanoic acid zwitterion + NADP(+) + tRNA(Glu)  (intracellular)
   Genes: BMS_2039 or MetaCyc_GJBX_1932_MONOMER
   KEGG R04109

5. (S)-4-Amino-5-oxopentanoate 4,5-aminomutase (MNXR2422_i), EC 5.4.3.8
   5-aminolevulinate ⇌ (S)-4-amino-5-oxopentanoic acid zwitterion  (intracellular)
   Genes: BMS_2041 or MetaCyc_GJBX_1934_MONOMER
   KEGG R02272

6. Uroporphyrinogen-III carboxy-lyase (MNXR5288_i), EC 4.1.1.37
   4 H(+) + uroporphyrinogen III(8-) ⇌ 4 CO(2) + coproporphyrinogen III(4-)  (intracellular)
   Genes: BMS_2044 or MetaCyc_GJBX_1937_MONOMER
   KEGG R03197

7. coproporphyrinogen-III:S-adenosyl-L-methionine oxidoreductase(decarboxylating) (MNXR1273_i), EC 1.3.99.22
   2 CO(2) + 2 5'-deoxyadenosine + protoporphyrinogen(2-) + 2 L-methionine zwitterion ⇌ 2 S-adenosyl-L-methionine + coproporphyrinogen III(4-)  (intracellular)
   Genes: BMS_2045 or BMS_3246 or BMS_1232 or MetaCyc_GJBX_1183_MONOMER or MetaCyc_GJBX_1938_MONOMER or MetaCyc_GJBX_3089_MONOMER
   KEGG R06895

8. Coproporphyrinogen:oxygen oxidoreductase(decarboxylating) (MNXR1272_i), EC 1.3.3.3
   2 H(+) + dioxygen + coproporphyrinogen III(4-) ⇌ 2 CO(2) + 2 H2O + protoporphyrinogen(2-)  (intracellular)
   Genes: BMS_1232 or BMS_2045 or BMS_3246 or MetaCyc_GJBX_1183_MONOMER
   KEGG R03220

9. Uroporphyrinogen I carboxy-lyase (MNXR5289_i), EC 4.1.1.37
   4 H(+) + uroporphyrinogen I ⇌ 4 CO(2) + coproporphyrinogen I  (intracellular)
   Genes: BMS_2044 or MetaCyc_GJBX_1937_MONOMER
   KEGG R04972

10. protoporphyrinogen-IX:oxygen oxidoreductase (MNXR56673_i), EC 1.3.3.4
   3 hydrogen peroxide + Protoporphyrin ⇌ protoporphyrinogen(2-) + 3 dioxygen  (intracellular)
   Genes: MetaCyc_GJBX_424_MONOMER
   KEGG R03222

11. porphobilinogen:(4-[2-carboxyethyl]-3-[carboxymethyl]pyrrol-2-yl)methyltransferase (hydrolysing) (MNXR2980_i), EC 2.5.1.61, 4.2.1.24, 4.3.1.8
   H2O + 4 porphobilinogen(1-) ⇌ 4 NH4(+) + preuroporphyrinogen(8-)  (intracellular)
   Genes: BMS_2040
   KEGG R00084

12. 5-aminolevulinate hydro-lyase (adding 5-aminolevulinate and cyclizing; porphobilinogen-forming) (MNXR4380_i), EC 4.2.1.24
   H(+) + 2 H2O + porphobilinogen(1-) ⇌ 2 5-aminolevulinate  (intracellular)
   Genes: BMS_1528 or MetaCyc_GJBX_1459_MONOMER
   KEGG R00036

13. protoheme ferro-lyase (protoporphyrin-forming) (MNXR55401_i), EC 4.99.1.1
   2 H(+) + heme b ⇌ Fe(2+) + Protoporphyrin  (intracellular)
   Genes: MetaCyc_GJBX_2029_MONOMER
   KEGG R00310

Genes: BMS_2045, BMS_3246, BMS_1232, MetaCyc_GJBX_1183_MONOMER, MetaCyc_GJBX_1938_MONOMER, MetaCyc_GJBX_3089_MONOMER, BMS_0218, MetaCyc_GJBX_212_MONOMER, BMS_2044, MetaCyc_GJBX_1937_MONOMER, BMS_2040, BMS_1528, MetaCyc_GJBX_1459_MONOMER, BMS_2041, MetaCyc_GJBX_1934_MONOMER, BMS_2039, MetaCyc_GJBX_1932_MONOMER, BMS_0217, BMS_1201, MetaCyc_GJBX_1153_MONOMER, MetaCyc_GJBX_2029_MONOMER, MetaCyc_GJBX_424_MONOMER